Pathway: Glycolysis / Gluconeogenesis - Streptococcus suis 05ZYH33 (serotype 2)
KEGG pathway ssu00010
Organism: Streptococcus suis 05ZYH33 (serotype 2) (Prokaryotes > Bacteria > Bacilli > Streptococcus)
Projected from a reference pathway through KEGG orthologs, so not all of it need apply to this organism.
Class: Metabolism > Carbohydrate metabolism

Glycolysis is the process of converting glucose into pyruvate and generating small amounts of ATP (energy) and NADH (reducing power). It is a central pathway that produces important precursor metabolites: six-carbon compounds of glucose-6P and fructose-6P and three-carbon compounds of glycerone-P, glyceraldehyde-3P, glycerate-3P, phosphoenolpyruvate, and pyruvate. Acetyl-CoA, another important precursor metabolite, is produced by oxidative decarboxylation of pyruvate. When the enzyme genes of this pathway are examined in completely sequenced genomes, the reaction steps of three-carbon compounds from glycerone-P to pyruvate form a conserved core module, which is found in almost all organisms and which sometimes contains operon structures in bacterial genomes. Gluconeogenesis is a synthesis pathway of glucose from noncarbohydrate precursors. It is essentially a reversal of glycolysis with minor variations of alternative paths.

Glycolysis (Embden-Meyerhof pathway), glucose => pyruvate (module M00001, complete in this genome)
(1) alpha-D-Glucose => alpha-D-Glucose 6-phosphate. ATP + alpha-D-Glucose <=> ADP + alpha-D-Glucose 6-phosphate (R01786, EC 2.7.1.2). Catalysed by glucokinase: SSU05_0832.
(2) alpha-D-Glucose 6-phosphate <=> D-Fructose 6-phosphate (R13199, EC 5.3.1.9). Catalysed by glucose-6-phosphate isomerase: SSU05_2051.
(3) D-Fructose 6-phosphate => D-Fructose 1,6-bisphosphate. ATP + D-Fructose 6-phosphate <=> ADP + D-Fructose 1,6-bisphosphate (R00756, EC 2.7.1.11). Catalysed by 6-phosphofructokinase 1: SSU05_0543.
(4) D-Fructose 1,6-bisphosphate <=> Glycerone phosphate + D-Glyceraldehyde 3-phosphate (R01068, EC 4.1.2.13). Catalysed by fructose-bisphosphate aldolase, class II: SSU05_0336.
(5) Glycerone phosphate <=> D-Glyceraldehyde 3-phosphate. D-Glyceraldehyde 3-phosphate <=> Glycerone phosphate (R01015, EC 5.3.1.1). Catalysed by triosephosphate isomerase (TIM): SSU05_0531.
(6) D-Glyceraldehyde 3-phosphate <=> 3-Phospho-D-glyceroyl phosphate. D-Glyceraldehyde 3-phosphate + Orthophosphate + NAD+ <=> 3-Phospho-D-glyceroyl phosphate + NADH + H+ (R01061, EC 1.2.1.12). Catalysed by glyceraldehyde 3-phosphate dehydrogenase (phosphorylating): SSU05_0155.
(7) 3-Phospho-D-glyceroyl phosphate <=> 3-Phospho-D-glycerate. ATP + 3-Phospho-D-glycerate <=> ADP + 3-Phospho-D-glyceroyl phosphate (R01512, EC 2.7.2.3). Catalysed by phosphoglycerate kinase: SSU05_0157.
(8) 3-Phospho-D-glycerate <=> 2-Phospho-D-glycerate. 2-Phospho-D-glycerate <=> 3-Phospho-D-glycerate (R01518, EC 5.4.2.11). Catalysed by 2,3-bisphosphoglycerate-dependent phosphoglycerate mutase: SSU05_1638.
(9) 2-Phospho-D-glycerate <=> Phosphoenolpyruvate. 2-Phospho-D-glycerate <=> Phosphoenolpyruvate + H2O (R00658, EC 4.2.1.11). Catalysed by enolase 1/2/3: SSU05_1503.
(10) Phosphoenolpyruvate => Pyruvate. ATP + Pyruvate <=> ADP + Phosphoenolpyruvate (R00200, EC 2.7.1.40). Catalysed by pyruvate kinase: SSU05_0544.

Pyruvate oxidation, pyruvate => acetyl-CoA (module M00307, complete in this genome)
(1) Pyruvate + Thiamin diphosphate => 2-(alpha-Hydroxyethyl)thiamine diphosphate. Pyruvate + Thiamin diphosphate <=> 2-(alpha-Hydroxyethyl)thiamine diphosphate + CO2 (R00014, EC 1.2.4.1). Catalysed by pyruvate dehydrogenase E1 component subunit alpha: SSU05_1841; pyruvate dehydrogenase E1 component subunit beta: SSU05_1840.
(2) 2-(alpha-Hydroxyethyl)thiamine diphosphate + Enzyme N6-(lipoyl)lysine <=> [Dihydrolipoyllysine-residue acetyltransferase] S-acetyldihydrolipoyllysine + Thiamin diphosphate (R03270, EC 1.2.4.1). Catalysed by pyruvate dehydrogenase E1 component subunit alpha: SSU05_1841; pyruvate dehydrogenase E1 component subunit beta: SSU05_1840.
(3) [Dihydrolipoyllysine-residue acetyltransferase] S-acetyldihydrolipoyllysine <=> Acetyl-CoA + Enzyme N6-(dihydrolipoyl)lysine. Acetyl-CoA + Enzyme N6-(dihydrolipoyl)lysine <=> CoA + [Dihydrolipoyllysine-residue acetyltransferase] S-acetyldihydrolipoyllysine (R02569, EC 2.3.1.12). Catalysed by pyruvate dehydrogenase E2 component (dihydrolipoyllysine-residue acetyltransferase): SSU05_1839.
* Alternative to steps 1-3: Pyruvate => Acetyl-CoA. Pyruvate + CoA + NAD+ <=> Acetyl-CoA + CO2 + NADH + H+ (R00209, EC 1.2.1.104). Catalysed by pyruvate dehydrogenase E1 component subunit alpha: SSU05_1841; pyruvate dehydrogenase E1 component subunit beta: SSU05_1840; dihydrolipoyl dehydrogenase: SSU05_1838; pyruvate dehydrogenase E2 component (dihydrolipoyllysine-residue acetyltransferase): SSU05_1839.
(4) Enzyme N6-(dihydrolipoyl)lysine <=> Enzyme N6-(lipoyl)lysine. Enzyme N6-(dihydrolipoyl)lysine + NAD+ <=> Enzyme N6-(lipoyl)lysine + NADH + H+ (R07618, EC 1.8.1.4). Catalysed by dihydrolipoyl dehydrogenase: SSU05_1838.

Further reactions
* alpha-D-Glucose <=> beta-D-Glucose (R01602, EC 5.1.3.3). Catalysed by aldose 1-epimerase: SSU05_0454.
* beta-D-Glucose => beta-D-Glucose 6-phosphate. ATP + beta-D-Glucose <=> ADP + beta-D-Glucose 6-phosphate (R01600, EC 2.7.1.2). Catalysed by glucokinase: SSU05_0832.
* alpha-D-Glucose 6-phosphate <=> beta-D-Glucose 6-phosphate (R02739, EC 5.3.1.9). Catalysed by glucose-6-phosphate isomerase: SSU05_2051.
* alpha-D-Glucose 6-phosphate <=> beta-D-Fructose 6-phosphate (R02740, EC 5.3.1.9). Catalysed by glucose-6-phosphate isomerase: SSU05_2051.
* (S)-Lactate <=> Pyruvate. (S)-Lactate + NAD+ <=> Pyruvate + NADH + H+ (R00703, EC 1.1.1.27). Catalysed by L-lactate dehydrogenase: SSU05_1076.
* Ethanol <=> Acetaldehyde. Ethanol + NAD+ <=> Acetaldehyde + NADH + H+ (R00754, EC 1.1.1.1). Catalysed by acetaldehyde dehydrogenase / alcohol dehydrogenase: SSU05_0280; alcohol dehydrogenase, propanol-preferring: SSU05_0279.
* D-Glucose 1-phosphate <=> alpha-D-Glucose 6-phosphate (R00959, EC 5.4.2.2). Catalysed by phosphoglucomutase: SSU05_0686.
* D-Glucose => alpha-D-Glucose 6-phosphate. Protein N(pi)-phospho-L-histidine + D-Glucose <=> Protein histidine + alpha-D-Glucose 6-phosphate (R02738, EC 2.7.1.199). Catalysed by glucose PTS system EIICB or EIICBA component: SSU05_1401.
* Salicin 6-phosphate => beta-D-Glucose 6-phosphate. Salicin 6-phosphate + H2O <=> Salicyl alcohol + beta-D-Glucose 6-phosphate (R05134, EC 3.2.1.86). Catalysed by 6-phospho-beta-glucosidase: SSU05_2079; 6-phospho-beta-glucosidase: SSU05_0184, SSU05_1489, SSU05_2078.
* Arbutin 6-phosphate => beta-D-Glucose 6-phosphate. Arbutin 6-phosphate + H2O <=> Hydroquinone + beta-D-Glucose 6-phosphate (R05133, EC 3.2.1.86). Catalysed by 6-phospho-beta-glucosidase: SSU05_2079; 6-phospho-beta-glucosidase: SSU05_0184, SSU05_1489, SSU05_2078.

Compounds on the reference map, across all species
Pyruvate; Acetyl-CoA; D-Glucose; Acetate; Oxaloacetate; Thiamin diphosphate; Phosphoenolpyruvate; Acetaldehyde; D-Fructose 6-phosphate; D-Glucose 1-phosphate; Glycerone phosphate; D-Glyceraldehyde 3-phosphate; (S)-Lactate; 3-Phospho-D-glycerate; beta-D-Glucose; 3-Phospho-D-glyceroyl phosphate; alpha-D-Glucose; D-Fructose 1,6-bisphosphate; Ethanol; 2-Phospho-D-glycerate; alpha-D-Glucose 6-phosphate; 2,3-Bisphospho-D-glycerate; beta-D-Glucose 6-phosphate; Salicin; 2-(alpha-Hydroxyethyl)thiamine diphosphate; Arbutin; Arbutin 6-phosphate; Salicin 6-phosphate; Enzyme N6-(lipoyl)lysine; Enzyme N6-(dihydrolipoyl)lysine; [Dihydrolipoyllysine-residue acetyltransferase] S-acetyldihydrolipoyllysine

Modules complete in this genome
* Glycolysis, core module involving three-carbon compounds (M00002)
* Glycolysis (Embden-Meyerhof pathway), glucose => pyruvate (M00001)
* Pyruvate oxidation, pyruvate => acetyl-CoA (M00307)

Related pathways
* Citrate cycle (TCA cycle); Pentose phosphate pathway; Starch and sucrose metabolism; Pyruvate metabolism; Propanoate metabolism; Carbon fixation by Calvin cycle
